A KEGG organism pathway
Organism: Mesorhizobium sp. WSM4904 (Prokaryotes > Bacteria > Alphaproteobacteria > Mesorhizobium)
The steps and any description are KEGG's general ones. This genome's genes are matched to them by orthology.
Only part of this genome's gene assignments is listed here.

[Reaction sequence 1 (genes listed for only part of it)]
(1) Acetyl-CoA => Pyruvate. Reaction R01196 or R10866.
(2) Pyruvate => Phosphoenolpyruvate. ATP + Pyruvate + Orthophosphate <=> AMP + Phosphoenolpyruvate + Diphosphate (R00206, EC 2.7.9.1). Catalysed by pyruvate, orthophosphate dikinase: ppdK (QAZ47_27960), QAZ47_28120.
(3) Phosphoenolpyruvate => Oxaloacetate. Reaction R00345.
Alternative to steps 2-3: Pyruvate => Oxaloacetate. ATP + Pyruvate + HCO3- <=> ADP + Orthophosphate + Oxaloacetate (R00344, EC 6.4.1.1). Catalysed by pyruvate carboxylase: pyc (QAZ47_07670).
(4) Oxaloacetate => (S)-Malate. (S)-Malate + NAD+ <=> Oxaloacetate + NADH + H+ (R00342, EC 1.1.1.37). Catalysed by malate dehydrogenase: mdh (QAZ47_04685).
(5) (S)-Malate <=> Fumarate. (S)-Malate <=> Fumarate + H2O (R01082, EC 4.2.1.2). Catalysed by fumarate hydratase, class I: QAZ47_06710; fumarate hydratase, class II: fumC (QAZ47_23415).
(6) Fumarate <=> Succinate. Quinone + Succinate <=> Hydroquinone + Fumarate (R02164, EC 1.3.5.1). Catalysed by succinate dehydrogenase flavoprotein subunit: sdhA (QAZ47_04855); succinate dehydrogenase iron-sulfur subunit: QAZ47_04865; succinate dehydrogenase cytochrome b subunit: sdhC (QAZ47_04845); succinate dehydrogenase membrane anchor subunit: sdhD (QAZ47_04850).
(7) Succinate => Succinyl-CoA. ATP + Succinate + CoA <=> ADP + Orthophosphate + Succinyl-CoA (R00405, EC 6.2.1.5). Catalysed by succinyl-CoA synthetase alpha subunit: sucD (QAZ47_04715); succinyl-CoA synthetase beta subunit: sucC (QAZ47_04690).
(8) Succinyl-CoA => 2-Oxoglutarate. Reaction R01197.
(9) 2-Oxoglutarate => Isocitrate. Reaction R00267.
(10) Isocitrate => cis-Aconitate. Isocitrate <=> cis-Aconitate + H2O (R01900, EC 4.2.1.3). Catalysed by aconitate hydratase A / 2-methylisocitrate dehydratase: acnA (QAZ47_04580).
(11) cis-Aconitate => Citrate. Citrate <=> cis-Aconitate + H2O (R01325, EC 4.2.1.3). Catalysed by aconitate hydratase A / 2-methylisocitrate dehydratase: acnA.
(12) Citrate => (3S)-Citryl-CoA. Reaction R01322.
(13) (3S)-Citryl-CoA => Oxaloacetate + Acetyl-CoA. Reaction R00354.

[Further reactions]
Acetyl-CoA => Malonyl-CoA. ATP + Acetyl-CoA + HCO3- <=> ADP + Orthophosphate + Malonyl-CoA (R00742, EC 6.4.1.2). Catalysed by acetyl-CoA carboxylase carboxyl transferase subunit beta: accD (QAZ47_02830).
(S)-Methylmalonyl-CoA => (R)-Methylmalonyl-CoA. (R)-Methylmalonyl-CoA <=> (S)-Methylmalonyl-CoA (R02765, EC 5.1.99.1). Catalysed by methylmalonyl-CoA/ethylmalonyl-CoA epimerase: mce (QAZ47_17185).
Acetate => Acetyl-CoA. ATP + Acetate + CoA <=> AMP + Diphosphate + Acetyl-CoA (R00235, EC 6.2.1.1). Catalysed by acetyl-CoA synthetase: acs (QAZ47_05435), QAZ47_25315.

The pathway described above: Carbon fixation pathways in prokaryotes - Mesorhizobium sp. WSM4904
KEGG pathway mews00720
Class: Metabolism > Energy metabolism
